ecModel_batch (SysBioChalmers/EnzymeConstrained_humanModels): Glycerolipid metabolism (part 2 of 2)
Organism: Homo sapiens
297 reactions and 38 genes.

155. (No3) (HMR_0521No3)
   0.0030259 prot_Q86UL3 [extracellular] + pmet_HMR_0521 [cytosol] => 1-acylglycerol-3P-hexecose [cytosol] + CoA [cytosol]
   Genes: GPAT4

156. (arm) (arm_HMR_0522)
   linolenoyl-CoA + sn-glycerol-3-phosphate => pmet_HMR_0522  (cytosol)
   Genes: GPAM or GPAT3 or GPAT4

157. (No1) (HMR_0522No1)
   0.0030259 prot_Q9HCL2 [extracellular] + pmet_HMR_0522 [cytosol] => 1-acylglycerol-3P-linolen [cytosol] + CoA [cytosol]
   Genes: GPAM

158. (No2) (HMR_0522No2)
   0.0030259 prot_Q53EU6 [extracellular] + pmet_HMR_0522 [cytosol] => 1-acylglycerol-3P-linolen [cytosol] + CoA [cytosol]
   Genes: GPAT3

159. (No3) (HMR_0522No3)
   0.0030259 prot_Q86UL3 [extracellular] + pmet_HMR_0522 [cytosol] => 1-acylglycerol-3P-linolen [cytosol] + CoA [cytosol]
   Genes: GPAT4

160. (arm) (arm_HMR_0523)
   (6Z,9Z,12Z,15Z)-octadecatetraenoyl-CoA + sn-glycerol-3-phosphate => pmet_HMR_0523  (cytosol)
   Genes: GPAM or GPAT3 or GPAT4

161. (No1) (HMR_0523No1)
   0.0030259 prot_Q9HCL2 [extracellular] + pmet_HMR_0523 [cytosol] => 1-acylglycerol-3P-6,9,12,15-octa [cytosol] + CoA [cytosol]
   Genes: GPAM

162. (No2) (HMR_0523No2)
   0.0030259 prot_Q53EU6 [extracellular] + pmet_HMR_0523 [cytosol] => 1-acylglycerol-3P-6,9,12,15-octa [cytosol] + CoA [cytosol]
   Genes: GPAT3

163. (No3) (HMR_0523No3)
   0.0030259 prot_Q86UL3 [extracellular] + pmet_HMR_0523 [cytosol] => 1-acylglycerol-3P-6,9,12,15-octa [cytosol] + CoA [cytosol]
   Genes: GPAT4

164. (arm) (arm_HMR_0524)
   (8Z,11Z,14Z,17Z)-eicosatetraenoyl-CoA + sn-glycerol-3-phosphate => pmet_HMR_0524  (cytosol)
   Genes: GPAM or GPAT3 or GPAT4

165. (No1) (HMR_0524No1)
   0.0030259 prot_Q9HCL2 [extracellular] + pmet_HMR_0524 [cytosol] => 1-acylglycerol-3P-8,11,14,17-eico [cytosol] + CoA [cytosol]
   Genes: GPAM

166. (No2) (HMR_0524No2)
   0.0030259 prot_Q53EU6 [extracellular] + pmet_HMR_0524 [cytosol] => 1-acylglycerol-3P-8,11,14,17-eico [cytosol] + CoA [cytosol]
   Genes: GPAT3

167. (No3) (HMR_0524No3)
   0.0030259 prot_Q86UL3 [extracellular] + pmet_HMR_0524 [cytosol] => 1-acylglycerol-3P-8,11,14,17-eico [cytosol] + CoA [cytosol]
   Genes: GPAT4

168. (arm) (arm_HMR_0525)
   (5Z,8Z,11Z,14Z,17Z)-eicosapentaenoyl-CoA + sn-glycerol-3-phosphate => pmet_HMR_0525  (cytosol)
   Genes: GPAM or GPAT3 or GPAT4

169. (No1) (HMR_0525No1)
   0.0030259 prot_Q9HCL2 [extracellular] + pmet_HMR_0525 [cytosol] => 1-acylglycerol-3P-5,8,11,14,17-eico [cytosol] + CoA [cytosol]
   Genes: GPAM

170. (No2) (HMR_0525No2)
   0.0030259 prot_Q53EU6 [extracellular] + pmet_HMR_0525 [cytosol] => 1-acylglycerol-3P-5,8,11,14,17-eico [cytosol] + CoA [cytosol]
   Genes: GPAT3

171. (No3) (HMR_0525No3)
   0.0030259 prot_Q86UL3 [extracellular] + pmet_HMR_0525 [cytosol] => 1-acylglycerol-3P-5,8,11,14,17-eico [cytosol] + CoA [cytosol]
   Genes: GPAT4

172. (arm) (arm_HMR_0526)
   (7Z,10Z,13Z,16Z,19Z)-docosapentaenoyl-CoA + sn-glycerol-3-phosphate => pmet_HMR_0526  (cytosol)
   Genes: GPAM or GPAT3 or GPAT4

173. (No1) (HMR_0526No1)
   0.0030259 prot_Q9HCL2 [extracellular] + pmet_HMR_0526 [cytosol] => 1-acylglycerol-3P-7,10,13,16,19-docosa [cytosol] + CoA [cytosol]
   Genes: GPAM

174. (No2) (HMR_0526No2)
   0.0030259 prot_Q53EU6 [extracellular] + pmet_HMR_0526 [cytosol] => 1-acylglycerol-3P-7,10,13,16,19-docosa [cytosol] + CoA [cytosol]
   Genes: GPAT3

175. (No3) (HMR_0526No3)
   0.0030259 prot_Q86UL3 [extracellular] + pmet_HMR_0526 [cytosol] => 1-acylglycerol-3P-7,10,13,16,19-docosa [cytosol] + CoA [cytosol]
   Genes: GPAT4

176. (arm) (arm_HMR_0527)
   (9Z,12Z,15Z,18Z,21Z)-tetracosapentaenoyl-CoA + sn-glycerol-3-phosphate => pmet_HMR_0527  (cytosol)
   Genes: GPAM or GPAT3 or GPAT4

177. (No1) (HMR_0527No1)
   0.0030259 prot_Q9HCL2 [extracellular] + pmet_HMR_0527 [cytosol] => 1-acylglycerol-3P-9,12,15,18,21-tetra [cytosol] + CoA [cytosol]
   Genes: GPAM

178. (No2) (HMR_0527No2)
   0.0030259 prot_Q53EU6 [extracellular] + pmet_HMR_0527 [cytosol] => 1-acylglycerol-3P-9,12,15,18,21-tetra [cytosol] + CoA [cytosol]
   Genes: GPAT3

179. (No3) (HMR_0527No3)
   0.0030259 prot_Q86UL3 [extracellular] + pmet_HMR_0527 [cytosol] => 1-acylglycerol-3P-9,12,15,18,21-tetra [cytosol] + CoA [cytosol]
   Genes: GPAT4

180. (arm) (arm_HMR_0528)
   (6Z,9Z,12Z,15Z,18Z,21Z)-tetracosahexaenoyl-CoA + sn-glycerol-3-phosphate => pmet_HMR_0528  (cytosol)
   Genes: GPAM or GPAT3 or GPAT4

181. (No1) (HMR_0528No1)
   0.0030259 prot_Q9HCL2 [extracellular] + pmet_HMR_0528 [cytosol] => 1-acylglycerol-3P-6,9,12,15,18,21-tetra [cytosol] + CoA [cytosol]
   Genes: GPAM

182. (No2) (HMR_0528No2)
   0.0030259 prot_Q53EU6 [extracellular] + pmet_HMR_0528 [cytosol] => 1-acylglycerol-3P-6,9,12,15,18,21-tetra [cytosol] + CoA [cytosol]
   Genes: GPAT3

183. (No3) (HMR_0528No3)
   0.0030259 prot_Q86UL3 [extracellular] + pmet_HMR_0528 [cytosol] => 1-acylglycerol-3P-6,9,12,15,18,21-tetra [cytosol] + CoA [cytosol]
   Genes: GPAT4

184. (arm) (arm_HMR_0529)
   (4Z,7Z,10Z,13Z,16Z,19Z)-docosahexaenoyl-CoA + sn-glycerol-3-phosphate => pmet_HMR_0529  (cytosol)
   Genes: GPAM or GPAT3 or GPAT4

185. (No1) (HMR_0529No1)
   0.0030259 prot_Q9HCL2 [extracellular] + pmet_HMR_0529 [cytosol] => 1-acylglycerol-3P-4,7,10,13,16,19-doco [cytosol] + CoA [cytosol]
   Genes: GPAM

186. (No2) (HMR_0529No2)
   0.0030259 prot_Q53EU6 [extracellular] + pmet_HMR_0529 [cytosol] => 1-acylglycerol-3P-4,7,10,13,16,19-doco [cytosol] + CoA [cytosol]
   Genes: GPAT3

187. (No3) (HMR_0529No3)
   0.0030259 prot_Q86UL3 [extracellular] + pmet_HMR_0529 [cytosol] => 1-acylglycerol-3P-4,7,10,13,16,19-doco [cytosol] + CoA [cytosol]
   Genes: GPAT4

188. (arm) (arm_HMR_0530)
   (11Z,14Z,17Z)-eicosatrienoyl-CoA + sn-glycerol-3-phosphate => pmet_HMR_0530  (cytosol)
   Genes: GPAM or GPAT3 or GPAT4

189. (No1) (HMR_0530No1)
   0.0030259 prot_Q9HCL2 [extracellular] + pmet_HMR_0530 [cytosol] => 1-acylglycerol-3P-11,14,17-eico [cytosol] + CoA [cytosol]
   Genes: GPAM

190. (No2) (HMR_0530No2)
   0.0030259 prot_Q53EU6 [extracellular] + pmet_HMR_0530 [cytosol] => 1-acylglycerol-3P-11,14,17-eico [cytosol] + CoA [cytosol]
   Genes: GPAT3

191. (No3) (HMR_0530No3)
   0.0030259 prot_Q86UL3 [extracellular] + pmet_HMR_0530 [cytosol] => 1-acylglycerol-3P-11,14,17-eico [cytosol] + CoA [cytosol]
   Genes: GPAT4

192. (arm) (arm_HMR_0531)
   13,16,19-docosatrienoyl-CoA + sn-glycerol-3-phosphate => pmet_HMR_0531  (cytosol)
   Genes: GPAM or GPAT3 or GPAT4

193. (No1) (HMR_0531No1)
   0.0030259 prot_Q9HCL2 [extracellular] + pmet_HMR_0531 [cytosol] => 1-acylglycerol-3P-13,16,19-doco [cytosol] + CoA [cytosol]
   Genes: GPAM

194. (No2) (HMR_0531No2)
   0.0030259 prot_Q53EU6 [extracellular] + pmet_HMR_0531 [cytosol] => 1-acylglycerol-3P-13,16,19-doco [cytosol] + CoA [cytosol]
   Genes: GPAT3

195. (No3) (HMR_0531No3)
   0.0030259 prot_Q86UL3 [extracellular] + pmet_HMR_0531 [cytosol] => 1-acylglycerol-3P-13,16,19-doco [cytosol] + CoA [cytosol]
   Genes: GPAT4

196. (arm) (arm_HMR_0532)
   10,13,16,19-docosatetraenoyl-CoA + sn-glycerol-3-phosphate => pmet_HMR_0532  (cytosol)
   Genes: GPAM or GPAT3 or GPAT4

197. (No1) (HMR_0532No1)
   0.0030259 prot_Q9HCL2 [extracellular] + pmet_HMR_0532 [cytosol] => 1-acylglycerol-3P-10,13,16,19-doco [cytosol] + CoA [cytosol]
   Genes: GPAM

198. (No2) (HMR_0532No2)
   0.0030259 prot_Q53EU6 [extracellular] + pmet_HMR_0532 [cytosol] => 1-acylglycerol-3P-10,13,16,19-doco [cytosol] + CoA [cytosol]
   Genes: GPAT3

199. (No3) (HMR_0532No3)
   0.0030259 prot_Q86UL3 [extracellular] + pmet_HMR_0532 [cytosol] => 1-acylglycerol-3P-10,13,16,19-doco [cytosol] + CoA [cytosol]
   Genes: GPAT4

200. (arm) (arm_HMR_0533)
   12,15,18,21-tetracosatetraenoyl-CoA + sn-glycerol-3-phosphate => pmet_HMR_0533  (cytosol)
   Genes: GPAM or GPAT3 or GPAT4

201. (No1) (HMR_0533No1)
   0.0030259 prot_Q9HCL2 [extracellular] + pmet_HMR_0533 [cytosol] => 1-acylglycerol-3P-12,15,18,21-tetra [cytosol] + CoA [cytosol]
   Genes: GPAM

202. (No2) (HMR_0533No2)
   0.0030259 prot_Q53EU6 [extracellular] + pmet_HMR_0533 [cytosol] => 1-acylglycerol-3P-12,15,18,21-tetra [cytosol] + CoA [cytosol]
   Genes: GPAT3

203. (No3) (HMR_0533No3)
   0.0030259 prot_Q86UL3 [extracellular] + pmet_HMR_0533 [cytosol] => 1-acylglycerol-3P-12,15,18,21-tetra [cytosol] + CoA [cytosol]
   Genes: GPAT4

204. (arm) (arm_HMR_0534)
   linoleoyl-CoA + sn-glycerol-3-phosphate => pmet_HMR_0534  (cytosol)
   Genes: GPAM or GPAT3 or GPAT4

205. (No1) (HMR_0534No1)
   0.0030259 prot_Q9HCL2 [extracellular] + pmet_HMR_0534 [cytosol] => 1-acylglycerol-3P-lin [cytosol] + CoA [cytosol]
   Genes: GPAM

206. (No2) (HMR_0534No2)
   0.0030259 prot_Q53EU6 [extracellular] + pmet_HMR_0534 [cytosol] => 1-acylglycerol-3P-lin [cytosol] + CoA [cytosol]
   Genes: GPAT3

207. (No3) (HMR_0534No3)
   0.0030259 prot_Q86UL3 [extracellular] + pmet_HMR_0534 [cytosol] => 1-acylglycerol-3P-lin [cytosol] + CoA [cytosol]
   Genes: GPAT4

208. (arm) (arm_HMR_0535)
   gamma-linolenoyl-CoA + sn-glycerol-3-phosphate => pmet_HMR_0535  (cytosol)
   Genes: GPAM or GPAT3 or GPAT4

209. (No1) (HMR_0535No1)
   0.0030259 prot_Q9HCL2 [extracellular] + pmet_HMR_0535 [cytosol] => 1-acylglycerol-3P-gamma-lin [cytosol] + CoA [cytosol]
   Genes: GPAM

210. (No2) (HMR_0535No2)
   0.0030259 prot_Q53EU6 [extracellular] + pmet_HMR_0535 [cytosol] => 1-acylglycerol-3P-gamma-lin [cytosol] + CoA [cytosol]
   Genes: GPAT3

211. (No3) (HMR_0535No3)
   0.0030259 prot_Q86UL3 [extracellular] + pmet_HMR_0535 [cytosol] => 1-acylglycerol-3P-gamma-lin [cytosol] + CoA [cytosol]
   Genes: GPAT4

212. (arm) (arm_HMR_0536)
   dihomo-gamma-linolenoyl-CoA + sn-glycerol-3-phosphate => pmet_HMR_0536  (cytosol)
   Genes: GPAM or GPAT3 or GPAT4

213. (No1) (HMR_0536No1)
   0.0030259 prot_Q9HCL2 [extracellular] + pmet_HMR_0536 [cytosol] => 1-acylglycerol-3P-dihomo-gamma [cytosol] + CoA [cytosol]
   Genes: GPAM

214. (No2) (HMR_0536No2)
   0.0030259 prot_Q53EU6 [extracellular] + pmet_HMR_0536 [cytosol] => 1-acylglycerol-3P-dihomo-gamma [cytosol] + CoA [cytosol]
   Genes: GPAT3

215. (No3) (HMR_0536No3)
   0.0030259 prot_Q86UL3 [extracellular] + pmet_HMR_0536 [cytosol] => 1-acylglycerol-3P-dihomo-gamma [cytosol] + CoA [cytosol]
   Genes: GPAT4

216. (arm) (arm_HMR_0537)
   arachidonyl-CoA + sn-glycerol-3-phosphate => pmet_HMR_0537  (cytosol)
   Genes: GPAM or GPAT3 or GPAT4

217. (No1) (HMR_0537No1)
   0.0030259 prot_Q9HCL2 [extracellular] + pmet_HMR_0537 [cytosol] => 1-acylglycerol-3P-arach [cytosol] + CoA [cytosol]
   Genes: GPAM

218. (No2) (HMR_0537No2)
   0.0030259 prot_Q53EU6 [extracellular] + pmet_HMR_0537 [cytosol] => 1-acylglycerol-3P-arach [cytosol] + CoA [cytosol]
   Genes: GPAT3

219. (No3) (HMR_0537No3)
   0.0030259 prot_Q86UL3 [extracellular] + pmet_HMR_0537 [cytosol] => 1-acylglycerol-3P-arach [cytosol] + CoA [cytosol]
   Genes: GPAT4

220. (arm) (arm_HMR_0538)
   (7Z,10Z,13Z,16Z)-docosatetraenoyl-CoA + sn-glycerol-3-phosphate => pmet_HMR_0538  (cytosol)
   Genes: GPAM or GPAT3 or GPAT4

221. (No1) (HMR_0538No1)
   0.0030259 prot_Q9HCL2 [extracellular] + pmet_HMR_0538 [cytosol] => 1-acylglycerol-3P-7,10,13,16-docosa [cytosol] + CoA [cytosol]
   Genes: GPAM

222. (No2) (HMR_0538No2)
   0.0030259 prot_Q53EU6 [extracellular] + pmet_HMR_0538 [cytosol] => 1-acylglycerol-3P-7,10,13,16-docosa [cytosol] + CoA [cytosol]
   Genes: GPAT3

223. (No3) (HMR_0538No3)
   0.0030259 prot_Q86UL3 [extracellular] + pmet_HMR_0538 [cytosol] => 1-acylglycerol-3P-7,10,13,16-docosa [cytosol] + CoA [cytosol]
   Genes: GPAT4

224. (arm) (arm_HMR_0539)
   (9Z,12Z,15Z,18Z)-tetracosatetraenoyl-CoA + sn-glycerol-3-phosphate => pmet_HMR_0539  (cytosol)
   Genes: GPAM or GPAT3 or GPAT4

225. (No1) (HMR_0539No1)
   0.0030259 prot_Q9HCL2 [extracellular] + pmet_HMR_0539 [cytosol] => 1-acylglycerol-3P-9,12,15,18-tetraco [cytosol] + CoA [cytosol]
   Genes: GPAM

226. (No2) (HMR_0539No2)
   0.0030259 prot_Q53EU6 [extracellular] + pmet_HMR_0539 [cytosol] => 1-acylglycerol-3P-9,12,15,18-tetraco [cytosol] + CoA [cytosol]
   Genes: GPAT3

227. (No3) (HMR_0539No3)
   0.0030259 prot_Q86UL3 [extracellular] + pmet_HMR_0539 [cytosol] => 1-acylglycerol-3P-9,12,15,18-tetraco [cytosol] + CoA [cytosol]
   Genes: GPAT4

228. (arm) (arm_HMR_0540)
   (6Z,9Z,12Z,15Z,18Z)-tetracosapentaenoyl-CoA + sn-glycerol-3-phosphate => pmet_HMR_0540  (cytosol)
   Genes: GPAM or GPAT3 or GPAT4

229. (No1) (HMR_0540No1)
   0.0030259 prot_Q9HCL2 [extracellular] + pmet_HMR_0540 [cytosol] => 1-acylglycerol-3P-6,9,12,15,18-tetraco [cytosol] + CoA [cytosol]
   Genes: GPAM

230. (No2) (HMR_0540No2)
   0.0030259 prot_Q53EU6 [extracellular] + pmet_HMR_0540 [cytosol] => 1-acylglycerol-3P-6,9,12,15,18-tetraco [cytosol] + CoA [cytosol]
   Genes: GPAT3

231. (No3) (HMR_0540No3)
   0.0030259 prot_Q86UL3 [extracellular] + pmet_HMR_0540 [cytosol] => 1-acylglycerol-3P-6,9,12,15,18-tetraco [cytosol] + CoA [cytosol]
   Genes: GPAT4

232. (arm) (arm_HMR_0541)
   (4Z,7Z,10Z,13Z,16Z)-docosapentaenoyl-CoA + sn-glycerol-3-phosphate => pmet_HMR_0541  (cytosol)
   Genes: GPAM or GPAT3 or GPAT4

233. (No1) (HMR_0541No1)
   0.0030259 prot_Q9HCL2 [extracellular] + pmet_HMR_0541 [cytosol] => 1-acylglycerol-3P-4,7,10,13,16-docosa [cytosol] + CoA [cytosol]
   Genes: GPAM

234. (No2) (HMR_0541No2)
   0.0030259 prot_Q53EU6 [extracellular] + pmet_HMR_0541 [cytosol] => 1-acylglycerol-3P-4,7,10,13,16-docosa [cytosol] + CoA [cytosol]
   Genes: GPAT3

235. (No3) (HMR_0541No3)
   0.0030259 prot_Q86UL3 [extracellular] + pmet_HMR_0541 [cytosol] => 1-acylglycerol-3P-4,7,10,13,16-docosa [cytosol] + CoA [cytosol]
   Genes: GPAT4

236. (arm) (arm_HMR_0542)
   (11Z,14Z)-eicosadienoyl-CoA + sn-glycerol-3-phosphate => pmet_HMR_0542  (cytosol)
   Genes: GPAM or GPAT3 or GPAT4

237. (No1) (HMR_0542No1)
   0.0030259 prot_Q9HCL2 [extracellular] + pmet_HMR_0542 [cytosol] => 1-acylglycerol-3P-11,14-eicosa [cytosol] + CoA [cytosol]
   Genes: GPAM

238. (No2) (HMR_0542No2)
   0.0030259 prot_Q53EU6 [extracellular] + pmet_HMR_0542 [cytosol] => 1-acylglycerol-3P-11,14-eicosa [cytosol] + CoA [cytosol]
   Genes: GPAT3

239. (No3) (HMR_0542No3)
   0.0030259 prot_Q86UL3 [extracellular] + pmet_HMR_0542 [cytosol] => 1-acylglycerol-3P-11,14-eicosa [cytosol] + CoA [cytosol]
   Genes: GPAT4

240. (arm) (arm_HMR_0543)
   (13Z,16Z)-docosadienoyl-CoA + sn-glycerol-3-phosphate => pmet_HMR_0543  (cytosol)
   Genes: GPAM or GPAT3 or GPAT4

241. (No1) (HMR_0543No1)
   0.0030259 prot_Q9HCL2 [extracellular] + pmet_HMR_0543 [cytosol] => 1-acylglycerol-3P-13,16-docosa [cytosol] + CoA [cytosol]
   Genes: GPAM

242. (No2) (HMR_0543No2)
   0.0030259 prot_Q53EU6 [extracellular] + pmet_HMR_0543 [cytosol] => 1-acylglycerol-3P-13,16-docosa [cytosol] + CoA [cytosol]
   Genes: GPAT3

243. (No3) (HMR_0543No3)
   0.0030259 prot_Q86UL3 [extracellular] + pmet_HMR_0543 [cytosol] => 1-acylglycerol-3P-13,16-docosa [cytosol] + CoA [cytosol]
   Genes: GPAT4

244. (arm) (arm_HMR_0544)
   10,13,16-docosatrienoyl-CoA + sn-glycerol-3-phosphate => pmet_HMR_0544  (cytosol)
   Genes: GPAM or GPAT3 or GPAT4

245. (No1) (HMR_0544No1)
   0.0030259 prot_Q9HCL2 [extracellular] + pmet_HMR_0544 [cytosol] => 1-acylglycerol-3P-10,13,16-docosa [cytosol] + CoA [cytosol]
   Genes: GPAM

246. (No2) (HMR_0544No2)
   0.0030259 prot_Q53EU6 [extracellular] + pmet_HMR_0544 [cytosol] => 1-acylglycerol-3P-10,13,16-docosa [cytosol] + CoA [cytosol]
   Genes: GPAT3

247. (No3) (HMR_0544No3)
   0.0030259 prot_Q86UL3 [extracellular] + pmet_HMR_0544 [cytosol] => 1-acylglycerol-3P-10,13,16-docosa [cytosol] + CoA [cytosol]
   Genes: GPAT4

248. (No1) (HMR_0673No1)
   1-acylglycerol-LD-TG1 pool [cytosol] + ATP [cytosol] + 7.7809e-07 prot_Q53H12 [extracellular] => ADP [cytosol] + H+ [cytosol] + 1-acylglycerol-3P pool [cytosol]
   Genes: AGK

249. (arm) (arm_HMR_0588)
   1-acylglycerol-3P pool + acyl-CoA pool => pmet_HMR_0588  (cytosol)
   Genes: ABHD5 or AGPAT4 or MBOAT2 or AGPAT5 or AGPAT3 or AGPAT2 or LCLAT1 or AGPAT1

250. (No1) (HMR_0588No1)
   pmet_HMR_0588 [cytosol] + 1.4172e-07 prot_Q8WTS1 [extracellular] => CoA [cytosol] + phosphatidate-LD-TAG pool [cytosol]
   Genes: ABHD5

251. (arm) (arm_HMR_0596)
   H2O + phosphatidate-LD-TAG pool => pmet_HMR_0596  (cytosol)
   Genes: PLPP1 or LPIN2 or PLPPR2 or PLPPR3 or LPIN3 or LPIN1 or PLPP2 or PLPP5 or PLPP3 or PLPP4

252. (No1) (HMR_0596No1)
   7.8468e-07 prot_O14494 [extracellular] + pmet_HMR_0596 [cytosol] => 1,2-diacylglycerol-LD-TAG pool [cytosol] + Pi [cytosol]
   Genes: PLPP1

253. (No2) (HMR_0596No2)
   7.8468e-07 prot_Q92539 [extracellular] + pmet_HMR_0596 [cytosol] => 1,2-diacylglycerol-LD-TAG pool [cytosol] + Pi [cytosol]
   Genes: LPIN2

254. (No3) (HMR_0596No3)
   7.8468e-07 prot_Q96GM1 [extracellular] + pmet_HMR_0596 [cytosol] => 1,2-diacylglycerol-LD-TAG pool [cytosol] + Pi [cytosol]
   Genes: PLPPR2

255. (No4) (HMR_0596No4)
   7.8468e-07 prot_Q6T4P5 [extracellular] + pmet_HMR_0596 [cytosol] => 1,2-diacylglycerol-LD-TAG pool [cytosol] + Pi [cytosol]
   Genes: PLPPR3

256. (No5) (HMR_0596No5)
   7.8468e-07 prot_Q9BQK8 [extracellular] + pmet_HMR_0596 [cytosol] => 1,2-diacylglycerol-LD-TAG pool [cytosol] + Pi [cytosol]
   Genes: LPIN3

257. (No6) (HMR_0596No6)
   7.8468e-07 prot_Q14693 [extracellular] + pmet_HMR_0596 [cytosol] => 1,2-diacylglycerol-LD-TAG pool [cytosol] + Pi [cytosol]
   Genes: LPIN1

258. (No7) (HMR_0596No7)
   7.8468e-07 prot_O43688 [extracellular] + pmet_HMR_0596 [cytosol] => 1,2-diacylglycerol-LD-TAG pool [cytosol] + Pi [cytosol]
   Genes: PLPP2

259. (No8) (HMR_0596No8)
   7.8468e-07 prot_Q8NEB5 [extracellular] + pmet_HMR_0596 [cytosol] => 1,2-diacylglycerol-LD-TAG pool [cytosol] + Pi [cytosol]
   Genes: PLPP5

260. (No9) (HMR_0596No9)
   7.8468e-07 prot_O14495 [extracellular] + pmet_HMR_0596 [cytosol] => 1,2-diacylglycerol-LD-TAG pool [cytosol] + Pi [cytosol]
   Genes: PLPP3

261. (No10) (HMR_0596No10)
   7.8468e-07 prot_Q5VZY2 [extracellular] + pmet_HMR_0596 [cytosol] => 1,2-diacylglycerol-LD-TAG pool [cytosol] + Pi [cytosol]
   Genes: PLPP4

262. (No2) (HMR_0588No2)
   pmet_HMR_0588 [cytosol] + 1.4172e-07 prot_Q9NRZ5 [extracellular] => CoA [cytosol] + phosphatidate-LD-TAG pool [cytosol]
   Genes: AGPAT4

263. (No3) (HMR_0588No3)
   1.4172e-07 prot_Q6ZWT7 [extracellular] + pmet_HMR_0588 [cytosol] => CoA [cytosol] + phosphatidate-LD-TAG pool [cytosol]
   Genes: MBOAT2

264. (No4) (HMR_0588No4)
   pmet_HMR_0588 [cytosol] + 1.4172e-07 prot_Q9NUQ2 [extracellular] => CoA [cytosol] + phosphatidate-LD-TAG pool [cytosol]
   Genes: AGPAT5

265. (No5) (HMR_0588No5)
   pmet_HMR_0588 [cytosol] + 1.4172e-07 prot_Q9NRZ7 [extracellular] => CoA [cytosol] + phosphatidate-LD-TAG pool [cytosol]
   Genes: AGPAT3

266. (No6) (HMR_0588No6)
   pmet_HMR_0588 [cytosol] + 1.4172e-07 prot_O15120 [extracellular] => CoA [cytosol] + phosphatidate-LD-TAG pool [cytosol]
   Genes: AGPAT2

267. (No7) (HMR_0588No7)
   1.4172e-07 prot_Q6UWP7 [extracellular] + pmet_HMR_0588 [cytosol] => CoA [cytosol] + phosphatidate-LD-TAG pool [cytosol]
   Genes: LCLAT1

268. (No8) (HMR_0588No8)
   pmet_HMR_0588 [cytosol] + 1.4172e-07 prot_Q99943 [extracellular] => CoA [cytosol] + phosphatidate-LD-TAG pool [cytosol]
   Genes: AGPAT1

269. (No1) (HMR_0674No1)
   1-acylglycerol-LD-PC pool [cytosol] + ATP [cytosol] + 7.7809e-07 prot_Q53H12 [extracellular] => ADP [cytosol] + H+ [cytosol] + 1-acylglycerol-3P pool [cytosol]
   Genes: AGK

270. (No1) (HMR_0675No1)
   1-acylglycerol-LD-PE pool [cytosol] + ATP [cytosol] + 7.7809e-07 prot_Q53H12 [extracellular] => ADP [cytosol] + H+ [cytosol] + 1-acylglycerol-3P pool [cytosol]
   Genes: AGK

271. (No1) (HMR_0676No1)
   1-acylglycerol-LD-PS pool [cytosol] + ATP [cytosol] + 7.7809e-07 prot_Q53H12 [extracellular] => ADP [cytosol] + H+ [cytosol] + 1-acylglycerol-3P pool [cytosol]
   Genes: AGK

272. (No1) (HMR_0677No1)
   1-acylglycerol-LD-PI pool [cytosol] + ATP [cytosol] + 7.7809e-07 prot_Q53H12 [extracellular] => ADP [cytosol] + H+ [cytosol] + 1-acylglycerol-3P pool [cytosol]
   Genes: AGK

273. (No1) (HMR_0678No1)
   1-acylglycerol-LD-SM pool [cytosol] + ATP [cytosol] + 7.7809e-07 prot_Q53H12 [extracellular] => ADP [cytosol] + H+ [cytosol] + 1-acylglycerol-3P pool [cytosol]
   Genes: AGK

274. (arm) (arm_HMR_5254)
   H2O + PC-LD pool => pmet_HMR_5254  (lysosome)
   Genes: PLA2G4C or PLA2G12A or JMJD7-PLA2G4B or PLAAT3 or PLA2G6 or PLA2G4B

275. (No1) (HMR_5254No1)
   pmet_HMR_5254 [lysosome] + 1.3275e-08 prot_Q9UP65 [extracellular] => 2-lysolecithin pool [lysosome] + H+ [lysosome] + fatty acid pool [lysosome]
   Genes: PLA2G4C

276. (No2) (HMR_5254No2)
   pmet_HMR_5254 [lysosome] + 1.3275e-08 prot_Q9BZM1 [extracellular] => 2-lysolecithin pool [lysosome] + H+ [lysosome] + fatty acid pool [lysosome]
   Genes: PLA2G12A

277. (No3) (HMR_5254No3)
   pmet_HMR_5254 [lysosome] + 0.00025253 prot_P53816 [extracellular] => 2-lysolecithin pool [lysosome] + H+ [lysosome] + fatty acid pool [lysosome]
   Genes: PLAAT3

278. (No4) (HMR_5254No4)
   pmet_HMR_5254 [lysosome] + 1.3275e-08 prot_O60733 [extracellular] => 2-lysolecithin pool [lysosome] + H+ [lysosome] + fatty acid pool [lysosome]
   Genes: PLA2G6

279. (No5) (HMR_5254No5)
   pmet_HMR_5254 [lysosome] + 1.3275e-08 prot_P0C869 [extracellular] => 2-lysolecithin pool [lysosome] + H+ [lysosome] + fatty acid pool [lysosome]
   Genes: PLA2G4B

280. (arm) (arm_HMR_0453)
   glyceraldehyde + H+ + NADPH => pmet_HMR_0453  (cytosol)
   Genes: AKR1B1 or AKR1A1 or ADH5 or AKR1B10

281. (No1) (HMR_0453No1)
   1.9425e-06 prot_P15121 [extracellular] + pmet_HMR_0453 [cytosol] => glycerol [cytosol] + NADP+ [cytosol]
   Genes: AKR1B1

282. (reversible) (arm) (arm_HMR_0453_REV)
   glycerol + NADP+ => pmet_HMR_0453_REV  (cytosol)
   Genes: AKR1B1 or AKR1A1 or ADH5 or AKR1B10

283. (reversible) (No1) (HMR_0453_REVNo1)
   1.9425e-06 prot_P15121 [extracellular] + pmet_HMR_0453_REV [cytosol] => glyceraldehyde [cytosol] + H+ [cytosol] + NADPH [cytosol]
   Genes: AKR1B1

284. (arm) (arm_HMR_0456)
   glyceraldehyde + H2O + NAD+ => pmet_HMR_0456  (cytosol)
   Genes: ALDH3A2 or ALDH2 or ALDH1B1 or ALDH9A1 or ALDH7A1

285. (No1) (HMR_0456No1)
   7.9365e-05 prot_P51648 [extracellular] + pmet_HMR_0456 [cytosol] => glycerate [cytosol] + 2 H+ [cytosol] + NADH [cytosol]
   Genes: ALDH3A2

286. (No2) (HMR_0456No2)
   7.9365e-05 prot_P05091 [extracellular] + pmet_HMR_0456 [cytosol] => glycerate [cytosol] + 2 H+ [cytosol] + NADH [cytosol]
   Genes: ALDH2

287. (No3) (HMR_0456No3)
   7.9365e-05 prot_P30837 [extracellular] + pmet_HMR_0456 [cytosol] => glycerate [cytosol] + 2 H+ [cytosol] + NADH [cytosol]
   Genes: ALDH1B1

288. (No4) (HMR_0456No4)
   7.9365e-05 prot_P49189 [extracellular] + pmet_HMR_0456 [cytosol] => glycerate [cytosol] + 2 H+ [cytosol] + NADH [cytosol]
   Genes: ALDH9A1

289. (No5) (HMR_0456No5)
   7.9365e-05 prot_P49419 [extracellular] + pmet_HMR_0456 [cytosol] => glycerate [cytosol] + 2 H+ [cytosol] + NADH [cytosol]
   Genes: ALDH7A1

290. (reversible) (No2) (HMR_0453_REVNo2)
   0.0098155 prot_P14550 [extracellular] + pmet_HMR_0453_REV [cytosol] => glyceraldehyde [cytosol] + H+ [cytosol] + NADPH [cytosol]
   Genes: AKR1A1

291. (reversible) (No3) (HMR_0453_REVNo3)
   9.812e-07 prot_P11766 [extracellular] + pmet_HMR_0453_REV [cytosol] => glyceraldehyde [cytosol] + H+ [cytosol] + NADPH [cytosol]
   Genes: ADH5

292. (reversible) (No4) (HMR_0453_REVNo4)
   1.1067e-06 prot_O60218 [extracellular] + pmet_HMR_0453_REV [cytosol] => glyceraldehyde [cytosol] + H+ [cytosol] + NADPH [cytosol]
   Genes: AKR1B10

293. (No2) (HMR_0453No2)
   4.2735e-05 prot_P14550 [extracellular] + pmet_HMR_0453 [cytosol] => glycerol [cytosol] + NADP+ [cytosol]
   Genes: AKR1A1

294. (No3) (HMR_0453No3)
   5.7774e-08 prot_P11766 [extracellular] + pmet_HMR_0453 [cytosol] => glycerol [cytosol] + NADP+ [cytosol]
   Genes: ADH5

295. (No4) (HMR_0453No4)
   1.5518e-06 prot_O60218 [extracellular] + pmet_HMR_0453 [cytosol] => glycerol [cytosol] + NADP+ [cytosol]
   Genes: AKR1B10

296. (No1) (HMR_4390No1)
   DHAP + H2O + 2.8607e-07 prot_P05187 => glycerone + Pi  (extracellular)
   Genes: ALPP

297. (reversible) (No1) (HMR_4390_REVNo1)
   glycerone + Pi + 2.8607e-07 prot_P05187 => DHAP + H2O  (extracellular)
   Genes: ALPP